One subsystem of Halomonas_elongata_Model (EnuhBlaise/Halomonas-elongata-Genome-Scale-Model), a genome-scale metabolic model of Halomonas elongata: 4 reactions and 3 genes.
The model file names no subsystems; reactions are grouped by the subsystem or pathway that their identifiers have in BiGG, VMH, KEGG or MetaCyc, so a group may be only a fragment of its pathway.

1. R R  butanediol dehydrogenase, EC 1.1.1.4
   Nicotinamide adenine dinucleotide + R R 2 3 Butanediol ⇌ H+ + Nicotinamide adenine dinucleotide - reduced + R Acetoin  (cytosol)
   Genes: fig_6666666_879901_peg_2952

2. Acetoin dehydrogenase, EC 1.1.1.303
   Nicotinamide adenine dinucleotide + R Acetoin → H+ + Nicotinamide adenine dinucleotide - reduced + Diacetyl  (cytosol)
   Genes: fig_6666666_879901_peg_338

3. Acetoin dehydrogenase
   Nicotinamide adenine dinucleotide phosphate + R Acetoin → H+ + Nicotinamide adenine dinucleotide phosphate - reduced + Diacetyl  (cytosol)
   Genes: fig_6666666_879901_peg_338

4. HCO3 equilibration reaction, EC 4.2.1.1
   CO2 + H2O ⇌ H+ + Bicarbonate  (cytosol)
   Genes: fig_6666666_879901_peg_197 (can also be spontaneous)

Subsystem: Butanoate metabolism